De Novo Triacylglycerol Biosynthesis TG(22:5(4Z,7Z,10Z,13Z,16Z)/18:3(6Z,9Z,12Z)/18:3(9Z,12Z,15Z)) (SMP0025549, PW026424)

Organism: Homo sapiens
Category: Metabolic

Steps
1. NADH + Dihydroxyacetone phosphate + Hydrogen Ion => NAD + Glycerol 3-phosphate; enzyme: Glycerol-3-phosphate dehydrogenase [NAD(+)], cytoplasmic (GPD1)
2. Osbondoyl-CoA + Glycerol 3-phosphate => Coenzyme A + LPA(22:5(4Z,7Z,10Z,13Z,16Z)/0:0); enzyme: Glycerol-3-phosphate acyltransferase 1, mitochondrial (GPAM)
3. LPA(22:5(4Z,7Z,10Z,13Z,16Z)/0:0) + gamma-Linolenoyl-CoA => Coenzyme A + PA(22:5(4Z,7Z,10Z,13Z,16Z)/18:3(6Z,9Z,12Z)); enzyme: 1-acyl-sn-glycerol-3-phosphate acyltransferase alpha (AGPAT1)
4. Water + PA(22:5(4Z,7Z,10Z,13Z,16Z)/18:3(6Z,9Z,12Z)) => DG(22:5(4Z,7Z,10Z,13Z,16Z)/18:3(6Z,9Z,12Z)/0:0) + Phosphate; enzyme: Phosphatidate phosphatase LPIN1 (LPIN1)
5. DG(22:5(4Z,7Z,10Z,13Z,16Z)/18:3(6Z,9Z,12Z)/0:0) + alpha-Linolenoyl-CoA => Coenzyme A + TG(22:5(4Z,7Z,10Z,13Z,16Z)/18:3(6Z,9Z,12Z)/18:3(9Z,12Z,15Z)); enzyme: Diacylglycerol O-acyltransferase 1 (DGAT1)

Linked pathways
Glycolysis via Dihydroxyacetone phosphate

Proteins
Glycerol-3-phosphate acyltransferase 1, mitochondrial (GPAM, Q9HCL2); Glycerol-3-phosphate dehydrogenase [NAD(+)], cytoplasmic (GPD1, P21695); 1-acyl-sn-glycerol-3-phosphate acyltransferase alpha (AGPAT1, Q99943); Diacylglycerol O-acyltransferase 1 (DGAT1, O75907); Phosphatidate phosphatase LPIN1 (LPIN1, Q14693)

Metabolites
Coenzyme A; DG(22:5(4Z,7Z,10Z,13Z,16Z)/18:3(6Z,9Z,12Z)/0:0); Dihydroxyacetone phosphate; Glycerol 3-phosphate; Hydrogen Ion; LPA(22:5(4Z,7Z,10Z,13Z,16Z)/0:0); NAD; NADH; Osbondoyl-CoA; PA(22:5(4Z,7Z,10Z,13Z,16Z)/18:3(6Z,9Z,12Z)); Phosphate; TG(22:5(4Z,7Z,10Z,13Z,16Z)/18:3(6Z,9Z,12Z)/18:3(9Z,12Z,15Z)); Water; alpha-Linolenoyl-CoA; gamma-Linolenoyl-CoA

Summary
A triglyceride (TG, triacylglycerol, TAG, or triacylglyceride) is an ester derived from glycerol and three fatty acids. Triglycerides are the main constituents of body fat in humans and other animals, as well as vegetable fat. They are also present in the blood to enable the bidirectional transference of adipose fat and blood glucose from the liver, and are a major component of human skin oils. (Wikipedia) De novo biosynthesis of triglycerides is also known as the phosphatidic acid pathway, and it is mainly associated with the liver and adipose tissue. All membrane-localized enzymes are coloured dark green in the image. First, dihydroxyacetone phosphate (or glycerone phosphate) from glycolysis is used by the cytosolic enzyme glycerol-3-phosphate dehydrogenase [NAD(+)] to synthesize sn-glycerol 3-phosphate. Second, the mitochondrial outer membrane enzyme glycerol-3-phosphate acyltransferase esterifies an acyl-group to the sn-1 position of sn-glycerol 3-phosphate to form 1-acyl-sn-glycerol 3-phosphate (lysophosphatidic acid or LPA). The next three steps are localized to the endoplasmic reticulum membrane. The enzyme 1-acyl-sn-glycerol-3-phosphate acyltransferase converts LPA into phosphatidic acid (1,2-diacyl-sn-glycerol 3-phosphate) by esterifying an acyl-group to the sn-2 position of the glycerol backbone. Next, magnesium-dependent phosphatidate phosphatase catalyzes the conversion of phosphatidic acid into diacylglycerol. Last, the enzyme diacylglycerol O-acyltransferase synthesizes triacylglycerol from diacylglycerol and a fatty acyl-CoA.

References
PMID 18238778, PMID 21873652, PMID 16214399, PMID 8944226, PMID 24549054, PMID 7772607, PMID 14702039, PMID 17974005